Transport, periplasmatic in Acinetobacter baumannii NIPH 80 (part 1 of 2)
Subsystem of AGORA2 Acinetobacter baumannii NIPH 80, a genome-scale metabolic model of Acinetobacter baumannii NIPH 80, version 2.01. It holds 309 reactions.

reaction | equation | compartment | EC | gene rule | PMID
2-Hydroxyphenylacetate diffusion extracellular to periplasm | 2-Hydroxyphenylacetate [extracellular space] <-> 2-Hydroxyphenylacetate [periplasm] | several | - | - | -
2-Hydroxyphenylacetate transport in via proton symport reversible, periplasmatic | 2-Hydroxyphenylacetate [periplasm] + H+ [periplasm] <-> 2-Hydroxyphenylacetate [cytosol] + H+ [cytosol] | several | - | - | -
4-Aminobutanoate diffusion extracellular to periplasm | 4-Aminobutanoate [extracellular space] <-> 4-Aminobutanoate [periplasm] | several | - | - | -
Transport of 4-Aminobutyrate  via Proton Symport, Reversible, periplasmatic | 4-Aminobutanoate [periplasm] + H+ [periplasm] <-> 4-Aminobutanoate [cytosol] + H+ [cytosol] | several | - | - | -
4-hydroxyphenylacetate diffusion extracellular to periplasm | 4-hydroxyphenylacetate [extracellular space] <-> 4-hydroxyphenylacetate [periplasm] | several | - | - | -
hydroxyphenylacetate transport in via proton symporter, periplasmatic | 4-hydroxyphenylacetate [periplasm] + H+ [periplasm] <-> 4-hydroxyphenylacetate [cytosol] + H+ [cytosol] | several | - | - | -
7-Aminoclonazepam diffusion extracellular to periplasm | 7-Aminoclonazepam [extracellular space] <-> 7-Aminoclonazepam [periplasm] | several | - | - | -
7-Aminoclonazepam transport, reversible, hypothetical reaction, periplasmatic | 7-Aminoclonazepam [periplasm] <-> 7-Aminoclonazepam [cytosol] | several | - | - | -
acetoacetate diffusion extracellular to periplasm | Acetoacetate [extracellular space] <-> Acetoacetate [periplasm] | several | - | - | -
Acetoacetate Transport via Proton Symport, periplasmatic | Acetoacetate [periplasm] + H+ [periplasm] <-> Acetoacetate [cytosol] + H+ [cytosol] | several | - | - | -
acetaldehyde diffusion extracellular to periplasm | Acetaldehyde [extracellular space] <-> Acetaldehyde [periplasm] | several | - | - | -
Acetaldehyde Reversible Transport, periplasmatic | Acetaldehyde [periplasm] <-> Acetaldehyde [cytosol] | several | - | - | -
N-acetyl-D-glucosamine diffusion extracellular to periplasm | N-acetyl-D-glucosamine [extracellular space] <-> N-acetyl-D-glucosamine [periplasm] | several | - | - | -
N-Acetyl-D-glucosamine transport via PEP:Pyr PTS, periplasmatic | N-acetyl-D-glucosamine [periplasm] + Phosphoenolpyruvate [cytosol] -> N-acetyl-D-glucosamine 6-phosphate(2-) [cytosol] + Pyruvate [cytosol] | several | - | - | -
acetate diffusion extracellular to periplasm | Acetate [extracellular space] <-> Acetate [periplasm] | several | - | - | -
acetate transporter, periplasmatic | Acetate [periplasm] <-> Acetate [cytosol] | several | - | - | -
Adenine diffusion extracellular to periplasm | Adenine [extracellular space] <-> Adenine [periplasm] | several | - | - | -
Adenosylcobalamin diffusion extracellular to periplasm | Adenosylcobalamin [extracellular space] <-> Adenosylcobalamin [periplasm] | several | - | - | -
Adenosylcobalamin transport via ABC system, periplasmatic | Adenosylcobalamin [periplasm] + ATP [cytosol] + H2O [cytosol] -> Adenosylcobalamin [cytosol] + ADP [cytosol] + H+ [cytosol] + phosphate [cytosol] | several | - | - | -
2-Oxoglutarate diffusion extracellular to periplasm | 2-Oxoglutarate [extracellular space] <-> 2-Oxoglutarate [periplasm] | several | - | - | -
2-oxoglutarate reversible transport via symport, periplasmatic | 2-Oxoglutarate [periplasm] + H+ [periplasm] <-> 2-Oxoglutarate [cytosol] + H+ [cytosol] | several | - | - | -
L-alanyl-L-aspartate diffusion extracellular to periplasm | L-alanyl-L-aspartate [extracellular space] <-> L-alanyl-L-aspartate [periplasm] | several | - | - | -
L-alanyl-L-aspartate transport via ABC system, periplasmatic | L-alanyl-L-aspartate [periplasm] + ATP [cytosol] + H2O [cytosol] -> ADP [cytosol] + L-alanyl-L-aspartate [cytosol] + H+ [cytosol] + phosphate [cytosol] | several | - | - | -
L-alanyl-L-glutamine diffusion extracellular to periplasm | L-alanyl-L-glutamine [extracellular space] <-> L-alanyl-L-glutamine [periplasm] | several | - | - | -
L-alanyl-L-glutamine transport via ABC system, periplasmatic | L-alanyl-L-glutamine [periplasm] + ATP [cytosol] + H2O [cytosol] -> ADP [cytosol] + L-alanyl-L-glutamine [cytosol] + H+ [cytosol] + phosphate [cytosol] | several | - | - | -
L-alanyl-L-glutamate diffusion extracellular to periplasm | L-alanyl-L-glutamate [extracellular space] <-> L-alanyl-L-glutamate [periplasm] | several | - | - | -
L-alanyl-L-glutamate transport via ABC system, periplasmatic | L-alanyl-L-glutamate [periplasm] + ATP [cytosol] + H2O [cytosol] -> ADP [cytosol] + L-alanyl-L-glutamate [cytosol] + H+ [cytosol] + phosphate [cytosol] | several | - | - | -
L-alanylglycine diffusion extracellular to periplasm | L-alanylglycine [extracellular space] <-> L-alanylglycine [periplasm] | several | - | - | -
L-alanylglycine transport via ABC system, periplasmatic | L-alanylglycine [periplasm] + ATP [cytosol] + H2O [cytosol] -> ADP [cytosol] + L-alanylglycine [cytosol] + H+ [cytosol] + phosphate [cytosol] | several | - | - | -
L-alanyl-L-histidine diffusion extracellular to periplasm | L-alanyl-L-histidine [extracellular space] <-> L-alanyl-L-histidine [periplasm] | several | - | - | -
L-alanyl-L-histidine transport via ABC system, periplasmatic | L-alanyl-L-histidine [periplasm] + ATP [cytosol] + H2O [cytosol] -> ADP [cytosol] + L-alanyl-L-histidine [cytosol] + H+ [cytosol] + phosphate [cytosol] | several | - | - | -
L-alanyl-L-leucine diffusion extracellular to periplasm | L-alanyl-L-leucine [extracellular space] <-> L-alanyl-L-leucine [periplasm] | several | - | - | -
L-alanyl-L-leucine transport via ABC system, periplasmatic | L-alanyl-L-leucine [periplasm] + ATP [cytosol] + H2O [cytosol] -> ADP [cytosol] + L-alanyl-L-leucine [cytosol] + H+ [cytosol] + phosphate [cytosol] | several | - | - | -
L-alanyl-L-threonine diffusion extracellular to periplasm | L-alanyl-L-threonine [extracellular space] <-> L-alanyl-L-threonine [periplasm] | several | - | - | -
L-alanyl-L-threonine transport via ABC system, periplasmatic | L-alanyl-L-threonine [periplasm] + ATP [cytosol] + H2O [cytosol] -> ADP [cytosol] + L-alanyl-L-threonine [cytosol] + H+ [cytosol] + phosphate [cytosol] | several | - | - | -
D-alanine diffusion extracellular to periplasm | D-alanine [extracellular space] <-> D-alanine [periplasm] | several | - | - | -
D-Alanine Transport via Proton Symport, periplasmatic | D-alanine [periplasm] + H+ [periplasm] <-> D-alanine [cytosol] + H+ [cytosol] | several | - | - | -
L-alanine diffusion extracellular to periplasm | L-alanine [extracellular space] <-> L-alanine [periplasm] | several | - | - | -
Transport of Alanine via Pat4, periplasmatic | L-alanine [periplasm] <-> L-alanine [cytosol] | several | - | - | -
L-alanine transport in via proton symport, periplasmatic | L-alanine [periplasm] + H+ [periplasm] -> L-alanine [cytosol] + H+ [cytosol] | several | - | - | -
Alanine-Sodium Symporter, periplasmatic | L-alanine [periplasm] + Sodium [periplasm] -> L-alanine [cytosol] + Sodium [cytosol] | several | - | - | -
Allantoin diffusion extracellular to periplasm | Allantoin [extracellular space] <-> Allantoin [periplasm] | several | - | - | -
Allatoin transport in via proton symport, periplasmatic | Allantoin [periplasm] + H+ [periplasm] <-> Allantoin [cytosol] + H+ [cytosol] | several | - | - | -
7-Amino Nitrozepam diffusion extracellular to periplasm | 7-Amino Nitrozepam [extracellular space] <-> 7-Amino Nitrozepam [periplasm] | several | - | - | -
7-Amino Nitrozepam transport, reversible, hypothetical reaction, periplasmatic | 7-Amino Nitrozepam [periplasm] <-> 7-Amino Nitrozepam [cytosol] | several | - | - | -
L-arabinose diffusion extracellular to periplasm | L-arabinose [extracellular space] <-> L-arabinose [periplasm] | several | - | - | -
L-arabinose transport via ABC system, periplasmatic | L-arabinose [periplasm] + ATP [cytosol] + H2O [cytosol] -> ADP [cytosol] + L-arabinose [cytosol] + H+ [cytosol] + phosphate [cytosol] | several | 3.6.3.17 | - | -
Arbutin diffusion extracellular to periplasm | Arbutin [extracellular space] <-> Arbutin [periplasm] | several | - | - | -
arbutin transport via PEP:Pyr PTS, periplasmatic | Arbutin [periplasm] + Phosphoenolpyruvate [cytosol] -> Arbutin 6-phosphate [cytosol] + Pyruvate [cytosol] | several | - | - | -
L-arginine diffusion extracellular to periplasm | L-arginine [extracellular space] <-> L-arginine [periplasm] | several | - | - | -
L arginine transport in via proton symport, periplasmatic | L-arginine [periplasm] + H+ [periplasm] -> L-arginine [cytosol] + H+ [cytosol] | several | - | - | -
Y+Lat2 Utilized Transport, periplasmatic | L-arginine [periplasm] + Ornithine [cytosol] <-> L-arginine [cytosol] + Ornithine [periplasm] | several | - | - | -
ornithine transport via ABC system, periplasmatic | ATP [cytosol] + H2O [cytosol] + Ornithine [periplasm] -> ADP [cytosol] + H+ [cytosol] + Ornithine [cytosol] + phosphate [cytosol] | several | 3.6.3.21 | - | -
Ornithine diffusion extracellular to periplasm | Ornithine [extracellular space] <-> Ornithine [periplasm] | several | - | - | -
L-aspartate diffusion extracellular to periplasm | L-aspartate [extracellular space] <-> L-aspartate [periplasm] | several | - | - | -
L-aspartate transport via ABC system, periplasmatic | L-aspartate [periplasm] + ATP [cytosol] + H2O [cytosol] -> ADP [cytosol] + L-aspartate [cytosol] + H+ [cytosol] + phosphate [cytosol] | several | 3.6.3.21 | - | -
L-aspartate reversible transport via proton symport, periplasmatic | L-aspartate [periplasm] + H+ [periplasm] <-> L-aspartate [cytosol] + H+ [cytosol] | several | - | - | -
Aspartate transport via proton symport (2 H) irreversible, periplasmatic | L-aspartate [periplasm] + 2 H+ [periplasm] -> L-aspartate [cytosol] + 2 H+ [cytosol] | several | - | - | -
(R)-3-hydroxybutyrate diffusion extracellular to periplasm | (R)-3-hydroxybutyrate [extracellular space] <-> (R)-3-hydroxybutyrate [periplasm] | several | - | - | -
Transport of (R)-3-hydroxybutanoate [extraorganism-cytosol](passive), periplasmatic | (R)-3-hydroxybutyrate [periplasm] <-> (R)-3-hydroxybutyrate [cytosol] | several | - | - | -
butanesulfonate diffusion extracellular to periplasm | butanesulfonate [extracellular space] <-> butanesulfonate [periplasm] | several | - | - | -
butanesulfonate transport via ABC system, periplasmatic | ATP [cytosol] + butanesulfonate [periplasm] + H2O [cytosol] -> ADP [cytosol] + butanesulfonate [cytosol] + H+ [cytosol] + phosphate [cytosol] | several | - | - | -
butyrate diffusion extracellular to periplasm | Butyrate [extracellular space] <-> Butyrate [periplasm] | several | - | - | -
Butyrate Transport via Proton Symport, Reversible, periplasmatic | Butyrate [periplasm] + H+ [periplasm] <-> Butyrate [cytosol] + H+ [cytosol] | several | - | - | -
calcium(2+) diffusion extracellular to periplasm | calcium(2+) [extracellular space] <-> calcium(2+) [periplasm] | several | 3.6.3.8 | - | -
Calcium transport via proton antiport, irreversible, periplasmatic | calcium(2+) [periplasm] + H+ [cytosol] -> calcium(2+) [cytosol] + H+ [periplasm] | several | - | - | -
Cob(I)alamin diffusion extracellular to periplasm | Cob(I)alamin [extracellular space] <-> Cob(I)alamin [periplasm] | several | - | - | -
Cob(1)alamin transport via ABC system, periplasmatic | ATP [cytosol] + Cob(I)alamin [periplasm] + H2O [cytosol] -> ADP [cytosol] + Cob(I)alamin [cytosol] + H+ [cytosol] + phosphate [cytosol] | several | 3.6.3.33 | - | -
Cob(II)alamin diffusion extracellular to periplasm | Cob(II)alamin [extracellular space] <-> Cob(II)alamin [periplasm] | several | - | - | -
Cob(II)alamin transport via ABC system, periplasmatic | ATP [cytosol] + Cob(II)alamin [periplasm] + H2O [cytosol] -> ADP [cytosol] + Cob(II)alamin [cytosol] + H+ [cytosol] + phosphate [cytosol] | several | - | - | -
cadmium transport out via ABC system, periplasmatic | ATP [cytosol] + Cadmium [cytosol] + H2O [cytosol] -> ADP [cytosol] + Cadmium [periplasm] + H+ [cytosol] + phosphate [cytosol] | several | - | - | -
cadmium transport out via antiport, reversible, periplasmatic | Cadmium [cytosol] + H+ [periplasm] + potassium [periplasm] <-> Cadmium [periplasm] + H+ [cytosol] + potassium [cytosol] | several | - | - | -
Cadmium diffusion extracellular to periplasm | Cadmium [extracellular space] <-> Cadmium [periplasm] | several | - | - | -
potassium transport via uniport reversible (facilitated diffusion), periplasmatic | potassium [periplasm] <-> potassium [cytosol] | several | - | - | -
potassium proton antiporter irreversible, periplasmatic | H+ [periplasm] + potassium [cytosol] -> H+ [cytosol] + potassium [periplasm] | several | - | - | -
potassium diffusion extracellular to periplasm | potassium [extracellular space] <-> potassium [periplasm] | several | - | - | -
ZN2t4, periplasmatic | H+ [periplasm] + potassium [periplasm] + Zinc [cytosol] <-> H+ [cytosol] + potassium [cytosol] + Zinc [periplasm] | several | - | - | -
Zinc diffusion extracellular to periplasm | Zinc [extracellular space] <-> Zinc [periplasm] | several | - | - | -
zinc transport via ABC system, periplasmatic | ATP [cytosol] + H2O [cytosol] + Zinc [periplasm] -> ADP [cytosol] + H+ [cytosol] + phosphate [cytosol] + Zinc [cytosol] | several | 3.6.3.5 | - | -
L-cysteinylglycine diffusion extracellular to periplasm | L-cysteinylglycine [extracellular space] <-> L-cysteinylglycine [periplasm] | several | - | - | -
L-cysteinylglycine transport via ABC system, periplasmatic | ATP [cytosol] + L-cysteinylglycine [periplasm] + H2O [cytosol] -> ADP [cytosol] + L-cysteinylglycine [cytosol] + H+ [cytosol] + phosphate [cytosol] | several | - | - | -
Chloramphenicol diffusion extracellular to periplasm | Chloramphenicol [extracellular space] <-> Chloramphenicol [periplasm] | several | - | - | -
Chloramphenicol transport, reversible, hypothetical reaction, periplasmatic | Chloramphenicol [periplasm] <-> Chloramphenicol [cytosol] | several | - | - | -
Choline diffusion extracellular to periplasm | Choline [extracellular space] <-> Choline [periplasm] | several | - | - | -
choline transport via proton symport, reversible, periplasmatic | Choline [periplasm] + H+ [periplasm] <-> Choline [cytosol] + H+ [cytosol] | several | - | - | -
Citrate diffusion extracellular to periplasm | Citrate [extracellular space] <-> Citrate [periplasm] | several | - | - | -
iron (III) dicitrate transport via ABC system, periplasmatic | ATP [cytosol] + 2 Citrate [periplasm] + Fe3+ [periplasm] + H2O [cytosol] -> ADP [cytosol] + 2 Citrate [cytosol] + Fe3+ [cytosol] + H+ [cytosol] + phosphate [cytosol] | several | - | - | -
Chloride diffusion extracellular to periplasm | Chloride [extracellular space] <-> Chloride [periplasm] | several | - | - | -
Major Facilitator(MFS) TCDB:2.A.1.14.6, periplasmatic | Chloride [periplasm] <-> Chloride [cytosol] | several | - | - | -
carbon dioxide diffusion extracellular to periplasm | CO2 [extracellular space] <-> CO2 [periplasm] | several | - | - | -
CO2 Transporter via Diffusion, periplasmatic | CO2 [periplasm] <-> CO2 [cytosol] | several | - | - | -
Co2+ diffusion extracellular to periplasm | Co2+ [extracellular space] <-> Co2+ [periplasm] | several | - | - | -
cobalt transport in/out via permease (no H+), periplasmatic | Co2+ [cytosol] <-> Co2+ [periplasm] | several | - | - | -
cytosine diffusion extracellular to periplasm | cytosine [extracellular space] <-> cytosine [periplasm] | several | - | - | -
cytosine transport in via proton symport, periplasmatic | cytosine [periplasm] + H+ [periplasm] -> cytosine [cytosol] + H+ [cytosol] | several | - | - | -
Cu2+ diffusion extracellular to periplasm | Cu2+ [extracellular space] <-> Cu2+ [periplasm] | several | - | - | -
Copper transport via ABC system, periplasmatic | ATP [cytosol] + Cu2+ [periplasm] + H2O [cytosol] -> ADP [cytosol] + Cu2+ [cytosol] + H+ [cytosol] + phosphate [cytosol] | several | - | - | -
Copper export via ATPase, periplasmatic | ATP [cytosol] + Cu2+ [cytosol] + H2O [cytosol] -> ADP [cytosol] + Cu2+ [periplasm] + H+ [cytosol] + phosphate [cytosol] | several | - | - | -
Cyanate diffusion extracellular to periplasm | Cyanate [extracellular space] <-> Cyanate [periplasm] | several | - | - | -
Cyanate transport via proton symport, periplasmatic | Cyanate [periplasm] + H+ [periplasm] -> Cyanate [cytosol] + H+ [cytosol] | several | - | - | -
Clonazepam diffusion extracellular to periplasm | Clonazepam [extracellular space] <-> Clonazepam [periplasm] | several | - | - | -
Clonazepam transport, reversible, hypothetical reaction, periplasmatic | Clonazepam [periplasm] <-> Clonazepam [cytosol] | several | - | - | -
ethanesulfonate diffusion extracellular to periplasm | ethanesulfonate [extracellular space] <-> ethanesulfonate [periplasm] | several | - | - | -
ethanesulfonate transport via ABC system, periplasmatic | ATP [cytosol] + ethanesulfonate [periplasm] + H2O [cytosol] -> ADP [cytosol] + ethanesulfonate [cytosol] + H+ [cytosol] + phosphate [cytosol] | several | - | - | -
ethanol diffusion extracellular to periplasm | Ethanol [extracellular space] <-> Ethanol [periplasm] | several | - | - | -
ethanol reversible transport via proton symport, periplasmatic | Ethanol [periplasm] + H+ [periplasm] <-> Ethanol [cytosol] + H+ [cytosol] | several | - | - | -
Fe2+ diffusion extracellular to periplasm | Fe2+ [extracellular space] <-> Fe2+ [periplasm] | several | - | - | -
iron (II) transport via ABC system, periplasmatic | ATP [cytosol] + Fe2+ [periplasm] + H2O [cytosol] -> ADP [cytosol] + Fe2+ [cytosol] + H+ [cytosol] + phosphate [cytosol] | several | - | - | -
Fe3+ diffusion extracellular to periplasm | Fe3+ [extracellular space] <-> Fe3+ [periplasm] | several | - | - | -
iron (III) transport via ABC system, periplasmatic | ATP [cytosol] + Fe3+ [periplasm] + H2O [cytosol] -> ADP [cytosol] + Fe3+ [cytosol] + H+ [cytosol] + phosphate [cytosol] | several | 3.6.3.30 | - | -
Ferrichrome diffusion extracellular to periplasm | Ferrichrome [extracellular space] <-> Ferrichrome [periplasm] | several | - | - | -
Ferrichrome transport via ABC module, periplasmatic | ATP [cytosol] + Ferrichrome [periplasm] + H2O [cytosol] -> ADP [cytosol] + Ferrichrome [cytosol] + H+ [cytosol] + phosphate [cytosol] | several | 3.6.3.34 | - | -
D-Fructose diffusion extracellular to periplasm | D-Fructose [extracellular space] <-> D-Fructose [periplasm] | several | - | - | -
D-fructose transport via PEP:Pyr PTS, periplasmatic | D-Fructose [periplasm] + Phosphoenolpyruvate [cytosol] -> D-Fructose 1-phosphate [cytosol] + Pyruvate [cytosol] | several | - | - | -
Fumarate diffusion extracellular to periplasm | Fumarate [extracellular space] <-> Fumarate [periplasm] | several | - | - | -
Fumarate transport via proton symport (2 H), periplasmatic | Fumarate [periplasm] + 2 H+ [periplasm] -> Fumarate [cytosol] + 2 H+ [cytosol] | several | - | - | -
Fumarate transport via diffusion, periplasmatic | Fumarate [cytosol] <-> Fumarate [periplasm] | several | - | - | -
D-Galactonate diffusion extracellular to periplasm | D-Galactonate [extracellular space] <-> D-Galactonate [periplasm] | several | - | - | -
D-galactonate transport via proton symport, reversible, periplasmatic | D-Galactonate [periplasm] + H+ [periplasm] <-> D-Galactonate [cytosol] + H+ [cytosol] | several | - | - | -
D-Galactarate diffusion extracellular to periplasm | D-Galactarate [extracellular space] <-> D-Galactarate [periplasm] | several | - | - | -
galactarate transport in via proton symport, periplasmatic | D-Galactarate [periplasm] + H+ [periplasm] <-> D-Galactarate [cytosol] + H+ [cytosol] | several | - | - | -
galactitol diffusion extracellular to periplasm | galactitol [extracellular space] <-> galactitol [periplasm] | several | - | - | -
Galactitol transport via PEP:Pyr PTS, periplasmatic | galactitol [periplasm] + Phosphoenolpyruvate [cytosol] -> Galactitol 1-phosphate [cytosol] + Pyruvate [cytosol] | several | - | - | -
D-Glucosamine diffusion extracellular to periplasm | D-Glucosamine [extracellular space] <-> D-Glucosamine [periplasm] | several | - | - | -
D-glucosamine transport via PEP:Pyr PTS, periplasmatic | D-Glucosamine [periplasm] + Phosphoenolpyruvate [cytosol] -> D-Glucosamine 6-phosphate [cytosol] + Pyruvate [cytosol] | several | - | - | -
glycolaldehyde diffusion extracellular to periplasm | glycolaldehyde [extracellular space] <-> glycolaldehyde [periplasm] | several | - | - | -
Glycoaldehydye reversible transport, periplasmatic | glycolaldehyde [periplasm] <-> glycolaldehyde [cytosol] | several | - | - | -
D-gluconate diffusion extracellular to periplasm | D-gluconate [extracellular space] <-> D-gluconate [periplasm] | several | - | - | -
D-glucarate(2-) diffusion extracellular to periplasm | D-glucarate(2-) [extracellular space] <-> D-glucarate(2-) [periplasm] | several | - | - | -
glucarate transport in via proton symport, periplasmatic | D-glucarate(2-) [periplasm] + H+ [periplasm] <-> D-glucarate(2-) [cytosol] + H+ [cytosol] | several | - | - | -
D-glucose diffusion extracellular to periplasm | D-glucose [extracellular space] <-> D-glucose [periplasm] | several | - | - | -
D-glucose transport via PEP:Pyr PTS, periplasmatic | D-glucose [periplasm] + Phosphoenolpyruvate [cytosol] -> D-Glucose 6-phosphate [cytosol] + Pyruvate [cytosol] | several | - | - | -
L-glutamate diffusion extracellular to periplasm | L-glutamate [extracellular space] <-> L-glutamate [periplasm] | several | - | - | -
L-glutamate transport via ABC system, periplasmatic | ATP [cytosol] + L-glutamate [periplasm] + H2O [cytosol] -> ADP [cytosol] + L-glutamate [cytosol] + H+ [cytosol] + phosphate [cytosol] | several | 3.6.3.21 | - | -
L-glutamate transport via proton symport, reversible, periplasmatic | L-glutamate [periplasm] + H+ [periplasm] <-> L-glutamate [cytosol] + H+ [cytosol] | several | - | - | -
Na+/glutamate symport (reversible), periplasmatic | L-glutamate [periplasm] + Sodium [periplasm] <-> L-glutamate [cytosol] + Sodium [cytosol] | several | - | - | -
Glycyl-L-asparagine diffusion extracellular to periplasm | Glycyl-L-asparagine [extracellular space] <-> Glycyl-L-asparagine [periplasm] | several | - | - | -
Glycyl-L-asparagine transport via ABC system, periplasmatic | ATP [cytosol] + Glycyl-L-asparagine [periplasm] + H2O [cytosol] -> ADP [cytosol] + Glycyl-L-asparagine [cytosol] + H+ [cytosol] + phosphate [cytosol] | several | - | - | -
Glycyl-L-aspartate diffusion extracellular to periplasm | Glycyl-L-aspartate [extracellular space] <-> Glycyl-L-aspartate [periplasm] | several | - | - | -
Glycyl-L-aspartate transport via ABC system, periplasmatic | ATP [cytosol] + Glycyl-L-aspartate [periplasm] + H2O [cytosol] -> ADP [cytosol] + Glycyl-L-aspartate [cytosol] + H+ [cytosol] + phosphate [cytosol] | several | - | - | -
glycine betaine diffusion extracellular to periplasm | glycine betaine [extracellular space] <-> glycine betaine [periplasm] | several | - | - | -
Glycine betaine transport via ABC system, periplasmatic | ATP [cytosol] + glycine betaine [periplasm] + H2O [cytosol] -> ADP [cytosol] + glycine betaine [cytosol] + H+ [cytosol] + phosphate [cytosol] | several | - | - | -
Glycine betaine transport via proton symport, reversible, periplasmatic | glycine betaine [periplasm] + H+ [periplasm] <-> glycine betaine [cytosol] + H+ [cytosol] | several | - | - | -
Gly-Cys diffusion extracellular to periplasm | Gly-Cys [extracellular space] <-> Gly-Cys [periplasm] | several | - | - | -
Gly-Cys ABC transporter, periplasmatic | ATP [cytosol] + Gly-Cys [periplasm] + H2O [cytosol] -> ADP [cytosol] + Gly-Cys [cytosol] + H+ [cytosol] + phosphate [cytosol] | several | - | - | -
Glycyl-L-glutamine diffusion extracellular to periplasm | Glycyl-L-glutamine [extracellular space] <-> Glycyl-L-glutamine [periplasm] | several | - | - | -
Glycyl-L-glutamine transport via ABC system, periplasmatic | ATP [cytosol] + Glycyl-L-glutamine [periplasm] + H2O [cytosol] -> ADP [cytosol] + Glycyl-L-glutamine [cytosol] + H+ [cytosol] + phosphate [cytosol] | several | - | - | -
Glycyl-L-glutamate diffusion extracellular to periplasm | Glycyl-L-glutamate [extracellular space] <-> Glycyl-L-glutamate [periplasm] | several | - | - | -
Glycyl-L-glutamate transport via ABC system, periplasmatic | ATP [cytosol] + Glycyl-L-glutamate [periplasm] + H2O [cytosol] -> ADP [cytosol] + Glycyl-L-glutamate [cytosol] + H+ [cytosol] + phosphate [cytosol] | several | - | - | -
Glycylleucine diffusion extracellular to periplasm | Glycylleucine [extracellular space] <-> Glycylleucine [periplasm] | several | - | - | -
Transport of Glycylleucine by the Apical Pept1 Amino Acid Transporters, periplasmatic | Glycylleucine [periplasm] + H+ [periplasm] -> Glycylleucine [cytosol] + H+ [cytosol] | several | - | - | -
Glycyl-L-methionine diffusion extracellular to periplasm | Glycyl-L-methionine [extracellular space] <-> Glycyl-L-methionine [periplasm] | several | - | - | -